One subsystem of AGORA2 Enterococcus faecium E1604, a genome-scale metabolic model of Enterococcus faecium E1604, version 2.01: 12 reactions and 4 genes.

1. 1-deoxy-D-xylulose 5-phosphate synthase, EC 4.1.3.37
   Glyceraldehyde 3-phosphate + H+ + Pyruvate → CO2 + 1-deoxy-D-xylulose 5-phosphate  (cytosol)
   Genes: 1138902.3.1087.peg

2. 1-deoxy-D-xylulose reductoisomerase, EC 1.1.1.267
   1-deoxy-D-xylulose 5-phosphate + H+ + NADPH → 2-C-methyl-D-erythritol 4-phosphate + NADP+  (cytosol)

3. 2-C-methyl-D-erythritol 4-phosphate cytidylyltransferase, EC 2.7.7.60
   2-C-methyl-D-erythritol 4-phosphate + CTP + H+ → 4-(cytidine 5-diphospho)-2-C-methyl-D-erythritol + Diphosphate  (cytosol)

4. 4-(cytidine 5-diphospho)-2-C-methyl-D-erythritol kinase, EC 2.7.1.148
   4-(cytidine 5-diphospho)-2-C-methyl-D-erythritol + ATP → 2-phospho-4-(cytidine 5-diphospho)-2-C-methyl-D-erythritol + ADP + H+  (cytosol)
   Genes: OIG_RS18920

5. 2-C-methyl-D-erythritol 2,4-cyclodiphosphate synthase, EC 4.6.1.12
   2-phospho-4-(cytidine 5-diphospho)-2-C-methyl-D-erythritol → 2-C-methyl-D-erythritol 2,4-cyclodiphosphate + CMP  (cytosol)

6. 2C-methyl-D-erythritol 2,4 cyclodiphosphate dehydratase, EC 1.17.7.1
   2-C-methyl-D-erythritol 2,4-cyclodiphosphate + NADH → 1-hydroxy-2-methyl-2-(E)-butenyl 4-diphosphate + H2O + NAD+  (cytosol)

7. 1-hydroxy-2-methyl-2-(E)-butenyl 4-diphosphate reductase (dmpp), EC 1.17.1.2
   1-hydroxy-2-methyl-2-(E)-butenyl 4-diphosphate + H+ + NADH → Dimethylallyl diphosphate + H2O + NAD+  (cytosol)

8. geranylgeranyltranstransferase, EC 2.5.1.81
   2-trans,6-trans,10-trans-geranylgeranyl diphosphate(3-) + Isopentenyl diphosphate → all-trans-Pentaprenyl diphosphate + Diphosphate  (cytosol)
   Genes: OIG_RS18500 or OIG_RS18495

9. trans-pentaprenyltranstransferase, EC 2.5.1.90
   Isopentenyl diphosphate + all-trans-Pentaprenyl diphosphate → all-trans-Hexaprenyl diphosphate + Diphosphate  (cytosol)
   Genes: OIG_RS18500 or OIG_RS18495

10. trans-hexaprenyltranstransferase, EC 2.5.1.30
   all-trans-Hexaprenyl diphosphate + Isopentenyl diphosphate → all-trans-Heptaprenyl diphosphate + Diphosphate  (cytosol)
   Genes: OIG_RS18500 and OIG_RS18495

11. all-trans-Heptaprenyltransferase, EC 2.5.1.90
   all-trans-Heptaprenyl diphosphate + Isopentenyl diphosphate → all-trans-Octaprenyl diphosphate + Diphosphate  (cytosol)

12. prenyl transferase, EC 2.5.1.30
   Farnesyl diphosphate + 4 Isopentenyl diphosphate → all-trans-Heptaprenyl diphosphate + 4 Diphosphate  (cytosol)

Subsystem: Terpenoid backbone biosynthesis